A KEGG organism pathway
Organism: Chlamydia trachomatis L2b/Ams4 (Prokaryotes > Bacteria > Chlamydiota > Chlamydia)
Projected from a reference pathway through KEGG orthologs, so not all of it need apply to this organism.

[Reactions]
Acetyl-CoA => Malonyl-CoA. ATP + Acetyl-CoA + HCO3- <=> ADP + Orthophosphate + Malonyl-CoA (R00742, EC 6.4.1.2). Catalysed by acetyl-CoA carboxylase, biotin carboxylase subunit: L2BAMS4_00126; acetyl-CoA carboxylase carboxyl transferase subunit alpha: L2BAMS4_00271; acetyl-CoA carboxylase carboxyl transferase subunit beta: L2BAMS4_00299; acetyl-CoA carboxylase biotin carboxyl carrier protein: L2BAMS4_00125.
Succinate <=> Fumarate. Quinone + Succinate <=> Hydroquinone + Fumarate (R02164, EC 1.3.5.1). Catalysed by succinate dehydrogenase flavoprotein subunit: L2BAMS4_00620; succinate dehydrogenase iron-sulfur subunit: L2BAMS4_00619; succinate dehydrogenase cytochrome b subunit: L2BAMS4_00621.
Fumarate <=> (S)-Malate. (S)-Malate <=> Fumarate + H2O (R01082, EC 4.2.1.2). Catalysed by fumarate hydratase, class II: L2BAMS4_00912.
Oxaloacetate => (S)-Malate. (S)-Malate + NAD+ <=> Oxaloacetate + NADH + H+ (R00342, EC 1.1.1.37). Catalysed by malate dehydrogenase: L2BAMS4_00390.
Succinate => Succinyl-CoA. ATP + Succinate + CoA <=> ADP + Orthophosphate + Succinyl-CoA (R00405, EC 6.2.1.5). Catalysed by succinyl-CoA synthetase alpha subunit: L2BAMS4_00875; succinyl-CoA synthetase beta subunit: L2BAMS4_00874.
10-Formyltetrahydrofolate => 5,10-Methenyltetrahydrofolate. 5,10-Methenyltetrahydrofolate + H2O <=> 10-Formyltetrahydrofolate + H+ (R01655, EC 3.5.4.9). Catalysed by methylenetetrahydrofolate dehydrogenase (NADP+) / methenyltetrahydrofolate cyclohydrolase: L2BAMS4_00081.
5,10-Methenyltetrahydrofolate => 5,10-Methylenetetrahydrofolate. 5,10-Methylenetetrahydrofolate + NADP+ <=> 5,10-Methenyltetrahydrofolate + NADPH (R01220, EC 1.5.1.5). Catalysed by methylenetetrahydrofolate dehydrogenase (NADP+) / methenyltetrahydrofolate cyclohydrolase: L2BAMS4_00081.

This pathway is Carbon fixation pathways in prokaryotes - Chlamydia trachomatis L2b/Ams4.
KEGG pathway ctls00720
Class: Metabolism > Energy metabolism
